Tyrosine metabolism in Fusobacterium mortiferum ATCC 9817
Subsystem of 469616.30 (emmamglass/PATHGENN), a genome-scale metabolic model of Fusobacterium mortiferum ATCC 9817. It holds 4 reactions and 4 genes.
The model file names no subsystems; reactions are grouped by the subsystem or pathway that their identifiers have in BiGG, VMH, KEGG or MetaCyc, so a group may be only a fragment of its pathway.
Identifiers like fmo:C4N19_05825 are KEGG genes, often of other species, which seem to stand in for this genome's matching genes.

1. 3,4-Dihydroxyphenylglycolaldehyde Reductase (rxn38318_c), EC 1.1.1.1
   3,4-Dihydroxymandelaldehyde + NADH + H+ ⇌ 3,4-Dihydroxyphenylethyleneglycol + NAD  (cytosol)
   Genes: fmo:C4N19_05825 or fmo:C4N19_05355

2. 3-Hydroxyphenylacetate,NADH:oxygen oxidoreductase (3-hydroxylating) (rxn02363_c), EC 1.14.13.3, 1.14.14.9
   3-Hydroxyphenylacetate + NADH + O2 + H+ → Homoprotocatechuate + H2O + NAD  (cytosol)
   Genes: psil:PMA3_18105

3. 4-hydroxyphenylacetate,NADH:oxygen oxidoreductase (3-hydroxylating) (rxn01945_c), EC 1.14.13.3, 1.14.14.9
   4-Hydroxyphenylacetate + NADH + O2 + H+ → Homoprotocatechuate + H2O + NAD  (cytosol)
   Genes: psil:PMA3_18105

4. 3-Fumarylpyruvate Fumarylhydrolase (rxn00801_c), EC 3.7.1.-, 3.7.1.20, 3.7.1.5
   3-Fumarylpyruvate + H2O → Pyruvate + H+ + Fumarate  (cytosol)
   Genes: bacq:DOE78_09155